A KEGG organism pathway
Organism: Sphingopyxis sp. MG (Prokaryotes > Bacteria > Alphaproteobacteria > Sphingopyxis)
Genes are placed on KEGG's reference pathway by orthology. The organism may not use every step.

Reactions
- Daidzin => Daidzein. Daidzin + H2O <=> Daidzein + beta-D-Glucose (R13051, EC 3.2.1.21). Catalysed by beta-glucosidase: C3E99_04510; beta-glucosidase: C3E99_16470.
- Genistin => Genistein. Genistin + H2O <=> Genistein + beta-D-Glucose (R13052, EC 3.2.1.21). Catalysed by beta-glucosidase: C3E99_04510; beta-glucosidase: C3E99_16470.
- Isoquercitrin => Quercetin. Isoquercitrin + H2O <=> Quercetin + beta-D-Glucose (R13065, EC 3.2.1.21). Catalysed by beta-glucosidase: C3E99_04510; beta-glucosidase: C3E99_16470.
- Naringenin 7-O-beta-D-glucoside => Naringenin. Naringenin 7-O-beta-D-glucoside + H2O <=> Naringenin + beta-D-Glucose (R13081, EC 3.2.1.21). Catalysed by beta-glucosidase: C3E99_04510; beta-glucosidase: C3E99_16470.

This pathway is Degradation of flavonoids - Sphingopyxis sp. MG.
KEGG pathway spho00946
Class: Metabolism > Biosynthesis of other secondary metabolites

Flavonoids are polyphenolic compounds with the C6-C3-C6 skeleton structure. Natural flavonoids, including their O-glycoside and C-glycoside forms, are synthesized as plant secondary metabolites and thus ubiquitously found in foods of plant origin. Because of the potential health benefits of dietary flavonoids, there has been much interest in characterizing the involvement of gut microbiome and identifying key metabolites and their interactions. For example, equol metabolized from soy products is known to have estrogenic activity.
